A KEGG organism pathway
Organism: Hankyongella ginsenosidimutans (Prokaryotes > Bacteria > Alphaproteobacteria > Hankyongella)
Genes are placed on KEGG's reference pathway by orthology. The organism may not use every step.
Only part of this genome's gene assignments is listed here.

Reactions:
  Adenine <=> AMP. AMP + Diphosphate <=> Adenine + 5-Phospho-alpha-D-ribose 1-diphosphate (R00190, EC 2.4.2.7). Catalysed by adenine phosphoribosyltransferase: E6W36_02100.
  dGTP => Deoxyguanosine. dGTP + H2O <=> Deoxyguanosine + Triphosphate (R01856, EC 3.1.5.1). Catalysed by dGTPase: E6W36_09400.
  dTTP => dTMP. dTTP + H2O <=> dTMP + Diphosphate (R11323, EC 3.6.1.9, 3.6.1.-). Catalysed by nucleoside triphosphate diphosphatase: mazG (E6W36_14410); nucleoside triphosphate pyrophosphatase: maf (E6W36_05100).
  ATP => AMP. ATP + H2O <=> AMP + Diphosphate (R00087, EC 3.6.1.9). Catalysed by nucleoside triphosphate diphosphatase: mazG.
  GTP => GMP. GTP + H2O <=> GMP + Diphosphate (R00426, EC 3.6.1.9). Catalysed by nucleoside triphosphate diphosphatase: mazG.
  UTP => UMP. UTP + H2O <=> UMP + Diphosphate (R00662, EC 3.6.1.9, 3.6.1.-). Catalysed by nucleoside triphosphate diphosphatase: mazG; nucleoside triphosphate pyrophosphatase: maf.
  CTP => CMP. CTP + H2O <=> CMP + Diphosphate (R00515, EC 3.6.1.9, 3.6.1.-). Catalysed by nucleoside triphosphate diphosphatase: mazG; nucleoside triphosphate pyrophosphatase: maf.

This pathway is Nucleotide metabolism - Hankyongella ginsenosidimutans.
KEGG pathway hgn01232
Class: Pathway map
